Sphingolipid metabolism in Firmicutes bacterium CAG:212 / [Clostridium] sp. 2789STDY5834871 (metagenomic species pangenome msp_0581)
Subsystem of Gut microbiome atlas model msp_0581, a genome-scale metabolic model of Firmicutes bacterium CAG:212 / [Clostridium] sp. 2789STDY5834871 (metagenomic species pangenome msp_0581). It holds 5 reactions.
The model file names no subsystems; reactions are grouped by the subsystem or pathway that their identifiers have in BiGG, VMH, KEGG or MetaCyc, so a group may be only a fragment of its pathway.

1. beta-D-Galactosyl-1,4-beta-D-glucosylceramide galactohydrolase (rxn02409), EC 3.2.1.23
   H2O + LacCer => beta D-Galactose + Glucocerebroside  (cytosol)

2. Acylneuraminyl hydrolase (rxn02821), EC 3.2.1.18
   H2O + GM4 => Neu5Ac + Cerebroside  (cytosol)

3. Sulfatide sulfohydrolase (rxn06798), EC 3.1.6.1, 3.1.6.8
   H2O + Sulfatide => Sulfate + H+ + Cerebroside  (cytosol)

4. beta-D-Galactosyl-1,4-beta-D-glucosylceramide galactohydrolase (rxn11567), EC 3.2.1.23
   H2O + LacCer => Galactose + Glucocerebroside  (cytosol)

5. Digalactosylceramide galactohydrolase (rxn11587), EC 3.2.1.22
   H2O + Digalactosylceramide => Galactose + Cerebroside  (cytosol)